mitocore_updated_15_04 (prashantbajpai/metabolic-model-of-mitochondria): Tyrosine metabolism
Organism: Homo sapiens
46 reactions and 4 genes.
The model file names no subsystems; reactions are grouped by the subsystem or pathway that their identifiers have in BiGG, VMH, KEGG or MetaCyc, so a group may be only a fragment of its pathway.

1. 34HPPOR 3-(4-Hydroxyphenyl)pyruvate + Oxygen --> Homogentisate + CO2 (34HPPOR), EC 1.13.11.27
   3-(4-Hydroxyphenyl)pyruvate + Oxygen -> CO2 + Homogentisate  (cytosol)
   Genes: HPD

2. HGNTOR Homogentisate + Oxygen --> 4-Maleylacetoacetate (HGNTOR), EC 1.13.11.5
   Homogentisate + Oxygen -> 4-Maleylacetoacetate + H  (cytosol)
   Genes: HGD

3. MACACI 4-Maleylacetoacetate --> 4-Fumarylacetoacetate (MACACI), EC 5.2.1.2
   4-Maleylacetoacetate -> 4-Fumarylacetoacetate  (cytosol)
   Genes: GSTZ1

4. FUMAC 4-Fumarylacetoacetate + H2O --> Acetoacetate + Fumarate (FUMAC), EC 3.7.1.2
   4-Fumarylacetoacetate + H2O -> Acetoacetate + Fumarate + H  (cytosol)
   Genes: FAH

5. 3, 4-Dihydroxymandelaldehyde:NAD+ Oxidoreductase (34DHXMANDACOX), EC 1.2.1.5
   3,4-Dihydroxymandelaldehyde + H2O + NAD -> 3,4-Dihydroxymandelate + 2 H + NADH  (cytosol)

6. 3-Methoxy-4-Hydroxyphenylglycolaldehyde:NAD+ Oxidoreductase (3MOX4HOXPGALDOX), EC 1.2.1.5
   3-Methoxy-4-hydroxyphenylglycolaldehyde + H2O + NAD -> 3-Methoxy-4-hydroxymandelate + 2 H + NADH  (cytosol)

7. 4-Hydroxyphenylacetaldehyde:NADP+ Oxidoreductase (4HOXPACDOX_NADP_)
   4-Hydroxyphenylacetaldehyde + H2O + NADP <-> 4-Hydroxyphenylacetate + 2 H + NADPH  (cytosol)

8. Hydrogen Peroxide Synthesis (NADPH Dependent) (H2O2syn), EC 1.6.3.1
   H + NADPH + Oxygen -> Hydrogen peroxide + NADP  (cytosol)

9. Triiodothyronine Sulfotransferase (TRIODTHYSULT), EC 2.8.2.1
   3'-Phosphoadenylyl sulfate + Triiodothyronine -> H + Adenosine 3',5'-bisphosphate + Triiodothyronine sulfate  (cytosol)

10. Tyrosine 3-Monooxygenase (TYR3MO2)
   Oxygen + Tetrahydrobiopterin + L-Tyrosine -> 3,4-Dihydroxy-L-phenylalanine + Tetrahydrobiopterin-4a-carbinolamine  (cytosol)

11. 3-Hydroxy-L-Tyrosine Carboxy-Lyase (3HLYTCL), EC 4.1.1.28
   3,4-Dihydroxy-L-phenylalanine + H -> CO2 + Dopamine  (cytosol)

12. 4- (2-Aminoethyl)-1, 2-Benzenediol:Oxygen Oxidoreductase (Deaminating) (Flavin-Containing) (42A12BOOX), EC 1.4.3.21, 1.4.3.4, 1.4.9.2
   Dopamine + H2O + Oxygen -> 3,4-Dihydroxyphenylacetaldehyde + Hydrogen peroxide + Ammonia  (cytosol)

13. Dopamine Beta-Monooxygenase (DOPABMO), EC 1.14.17.1
   L-Ascorbate + Dopamine + H + Oxygen -> Dehydroascorbate + H2O + Norepinephrine  (cytosol)

14. Noradrenaline N-Methyltransferase (NORANMT), EC 2.1.1.28
   S-Adenosyl-L-methionine + Norepinephrine -> Adrenaline + S-Adenosyl-L-homocysteine + H  (cytosol)

15. Peroxidase (RE3095C)
   Dopamine + Hydrogen peroxide <-> Dopamine o-quinone + 2 H2O  (cytosol)

16. Glutathione Transferase (RE2296C)
   Dopamine o-quinone + Glutathione <-> 5-S-glutathionyl-dopamine  (cytosol)

17. Dopamine-O-Quinone Oxidase (DOPAOQNOX)
   Dopamine o-quinone + Hydrogen peroxide -> 6-Hydroxydopamine-Quinone + H2O  (cytosol)

18. Dopamine O-Quinone Cyclization (DOPACCL)
   Dopamine o-quinone -> Leukoaminochrome + H  (cytosol)

19. Leukoaminochrome Autoxidation (LACROX)
   Leukoaminochrome + Oxygen -> 2,3-Dihydro-1H-Indole-5,6-Dione + Hydrogen peroxide  (cytosol)

20. Dt-Diaphorase: NADP Quinone Oxireductase (NADPQNOXR)
   2,3-Dihydro-1H-Indole-5,6-Dione + H + NADPH -> Leukoaminochrome + NADP  (cytosol)

21. Dt-Diaphorase: NAD Quinone Oxireductase (NADQNOXR)
   2,3-Dihydro-1H-Indole-5,6-Dione + H + NADH -> Leukoaminochrome + NAD  (cytosol)

22. 2, 3-Dihydro-1H-Indole-5, 6-Dione Tautomerization (DACT)
   2,3-Dihydro-1H-Indole-5,6-Dione <-> Dopaminochrome  (cytosol)

23. Tyrosinase: 5, 6-Dihydroxyindole Oxygen Oxidoreductase (TYRDHINDOX)
   2 Dopaminochrome + Oxygen -> 2 H2O + 2 Indole-5,6-Quinone  (cytosol)

24. 2, 3-Dihydro-1H-Indole-5, 6-Dione Glutathione Conjugation (DACGST)
   2,3-Dihydro-1H-Indole-5,6-Dione + Glutathione <-> 4-S-Glutathionyl-5,6-Dihydroxyindoline  (cytosol)

25. Dopamine-O-Quinone Cysteine Addition (DOPAOQCYS)
   Dopamine o-quinone + L-Cysteine -> 5-S-Cysteinyldopamine  (cytosol)

26. Tyrosinase: Dopamine Oxidation (TYRDOPOX)
   2 Dopamine + Oxygen -> 2 Dopamine o-quinone + 2 H2O  (cytosol)

27. Tyrosine:Dopa Oxidase (Dopaquinone Producing 2) (TYRDOPO3), EC 1.14.18.1
   2 3,4-Dihydroxy-L-phenylalanine + Oxygen -> 2 L-dopaquinone + 2 H2O  (cytosol)

28. Dopaquinone Isomerase 1 (DOPAQNISO1)
   L-dopaquinone <-> 2-Carboxy-2,3-dihydro-5,6-dihydroxyindole + H  (cytosol)

29. L-Dopachrome Isomerase 1 (DOPACHRMISO)
   2 2-Carboxy-2,3-dihydro-5,6-dihydroxyindole + Oxygen -> 2 L-Dopachrome + 2 H2O  (cytosol)

30. Dopachrome Tautomerase (DCT), EC 5.3.3.12
   L-Dopachrome <-> 5,6-Dihydroxyindole-2-carboxylate  (cytosol)

31. Tyrosinase (TYRASE)
   5,6-Dihydroxyindole-2-carboxylate -> Melanin c  (cytosol)

32. Tyrosinase (RE3201C)
   5,6-Dihydroxyindole-2-carboxylate + Oxygen -> 5,6-indolequinone-2-carboxylate + Hydrogen peroxide  (cytosol)

33. RE3198 (RE3198C)
   L-Dopachrome + H + NADH <-> 2-Carboxy-2,3-dihydro-5,6-dihydroxyindole + NAD  (cytosol)

34. L-Dopachrome Decarboxylation (DOPACHRMDC)
   L-Dopachrome + H -> Dopaminochrome + CO2  (cytosol)

35. RE1915C
   L-Cysteine + L-dopaquinone <-> 5-S-Cysteinyldopa  (cytosol)

36. Glutathione Transferase (RE1916C)
   L-dopaquinone + Glutathione <-> 5-S-glutathionyl-L-DOPA  (cytosol)

37. L-Tyrosine Carboxy-Lyase (TYRCBOX), EC 4.1.1.25, 4.1.1.28
   H + L-Tyrosine -> CO2 + Tyramine  (cytosol)

38. Formation of Dopamine (DOPAc)
   H + NADPH + Oxygen + Tyramine -> Dopamine + H2O + NADP  (cytosol)

39. Tyrosine:Dopa Oxidase (TYRDOPO), EC 1.14.18.1
   Oxygen + 2 L-Tyrosine -> 2 3,4-Dihydroxy-L-phenylalanine  (cytosol)

40. Steryl-Sulfatase (RE0916C)
   3,5-Diiodo-L-Thyronine 4-O-Sulfate + H2O <-> 3',5'-diiodo-L-thyronine + H + Sulfate  (cytosol)

41. Steryl-Sulfatase (RE0908C)
   3,3'-diiodo-L-thyronine 4'-O-sulfate + H2O <-> 3,3'-diiodo-L-thyronine + H + Sulfate  (cytosol)

42. RE0912 (RE0912C)
   3,3'-diiodo-L-thyronine + 3'-Phosphoadenylyl sulfate -> 3,3'-diiodo-L-thyronine 4'-O-sulfate + H + Adenosine 3',5'-bisphosphate  (cytosol)

43. Steryl-Sulfatase (RE0918C)
   3'-monoiodo-L-thyronine 4'-O-sulfate + H2O <-> 3'-monoiodo-L-thyronine + H + Sulfate  (cytosol)

44. Formation of Tyraminium (TYMc)
   H + NADPH + Oxygen + Phenethylamine -> H2O + NADP + Tyramine  (cytosol)

45. Formaldehyde Dehydrogenase (FALDH), EC 1.1.1.284, 1.2.1.1
   Formaldehyde + Glutathione + NAD <-> S-Formylglutathione + H + NADH  (cytosol)

46. S-Formylglutathione Hydralase (SFGTH)
   S-Formylglutathione + H2O -> Formate + Glutathione + H  (cytosol)

Genes: HPD, HGD, GSTZ1, FAH